One subsystem of model_Lplantarum_sampler (BioSystemsUM/merlinv4_paper), a genome-scale metabolic model of Lactiplantibacillus plantarum WCFS1: 12 reactions.

1. Dopamine quinone <=> 2-Descarboxy-cyclo-dopa
   Dopamine quinone <-> 2-Descarboxy-cyclo-dopa  (inside)

2. 2-Descarboxy-cyclo-dopa + Betalamic acid <=> 2-Descarboxy-betanidin + H2O
   Betalamic acid + 2-Descarboxy-cyclo-dopa <-> H2O + 2-Descarboxy-betanidin  (inside)

3. Dopaquinone <=> 2-Carboxy-2,3-dihydro-5,6-dihydroxyindole
   Dopaquinone <-> 2-Carboxy-2,3-dihydro-5,6-dihydroxyindole  (inside)

4. 2-Carboxy-2,3-dihydro-5,6-dihydroxyindole + Betalamic acid <=> Betanidin + H2O
   2-Carboxy-2,3-dihydro-5,6-dihydroxyindole + Betalamic acid <-> H2O + Betanidin  (inside)

5. Dopaxanthin quinone <=> Betanidin
   Dopaxanthin quinone <-> Betanidin  (inside)

6. 4,5-seco-Dopa <=> Betalamic acid + H2O
   4,5-seco-Dopa <-> H2O + Betalamic acid  (inside)

7. 3-Methoxytyramine + Betalamic acid <=> 3-Methoxytyramine-betaxanthin + H2O
   3-Methoxytyramine + Betalamic acid <-> H2O + 3-Methoxytyramine-betaxanthin  (inside)

8. cyclo-Dopa-glucuronylglucoside + Betalamic acid <=> Amaranthin + H2O
   cyclo-Dopa-glucuronylglucoside + Betalamic acid <-> H2O + Amaranthin  (inside)

9. 3,4-Dihydroxy-L-phenylalanine + Betalamic acid <=> Dopaxanthin + H2O
   Betalamic acid + 3,4-Dihydroxy-L-phenylalanine <-> H2O + Dopaxanthin  (inside)

10. Dopamine + Betalamic acid <=> Miraxanthin-V + H2O
   Dopamine + Betalamic acid <-> H2O + Miraxanthin-V  (inside)

11. cyclo-Dopa 5-O-glucoside + Betalamic acid <=> Betanin + H2O
   cyclo-Dopa 5-O-glucoside + Betalamic acid <-> H2O + Betanin  (inside)

12. L-Tyrosine + Betalamic acid <=> Portulacaxanthin II + H2O
   L-Tyrosine + Betalamic acid <-> H2O + Portulacaxanthin II  (inside)

Subsystem: Betalain biosynthesis